# Glutathione metabolism - Porphyrobacter sp. ULC335
KEGG pathway poru00480
Organism: Porphyrobacter sp. ULC335 (Prokaryotes > Bacteria > Alphaproteobacteria > Porphyrobacter)
Projected from a reference pathway through KEGG orthologs, so not all of it need apply to this organism.
Only part of this genome's gene assignments is listed here.
Class: Metabolism > Metabolism of other amino acids

## Reactions
* gamma-L-Glutamyl-L-cysteine => Glutathione. ATP + gamma-L-Glutamyl-L-cysteine + Glycine <=> ADP + Orthophosphate + Glutathione (R00497, EC 6.3.2.3). Catalysed by glutathione synthase: gshB (KVF90_11620).
* NADPH + Glutathione disulfide => NADP+ + Glutathione. 2 Glutathione + NADP+ <=> Glutathione disulfide + NADPH + H+ (R00115, EC 1.8.1.7). Catalysed by glutathione reductase (NADPH): gorA (KVF90_10400).
* NADP+ => NADPH. Isocitrate + NADP+ <=> 2-Oxoglutarate + CO2 + NADPH + H+ (R00267, EC 1.1.1.42). Catalysed by isocitrate dehydrogenase: KVF90_13210.
